Model Exported from COBRA Toolbox (beggi9/ElAA4): Purine and Pyrimidine Biosynthesis
Organism: an organism or community that the file does not name
22 reactions and 20 genes.

reaction | equation | compartment | EC | gene rule | PMID
Adenylosuccinate synthase | GTP + IMP + L-Aspartate → 2 H+ + Phosphate + N6-(1,2-Dicarboxyethyl)-AMP + GDP | cytoplasm | 6.3.4.4 | COBRAProtein160 | -
Adenylsuccinate lyase | N6-(1,2-Dicarboxyethyl)-AMP ⇌ Fumarate + AMP | cytoplasm | 4.3.2.2 | COBRAProtein159 | -
Adenylosuccinate lyase | (S)-2-[5-Amino-1-(5-phospho-D-ribosyl)imidazole-4-carboxamido]succinate ⇌ Fumarate + 5-Amino-1-(5-Phospho-D-ribosyl)imidazole-4-carboxamide | cytoplasm | 4.3.2.2 | COBRAProtein159 | -
Phosphoribosylaminoimidazolecarboxamide formyltransferase | 5-Amino-1-(5-Phospho-D-ribosyl)imidazole-4-carboxamide + 10-Formyltetrahydrofolate ⇌ 5,6,7,8-Tetrahydrofolate + 5-Formamido-1-(5-phospho-D-ribosyl)imidazole-4-carboxamide | cytoplasm | 2.1.2.3 | COBRAProtein186 | -
IMP cyclohydrolase | H2O + IMP ⇌ 5-Formamido-1-(5-phospho-D-ribosyl)imidazole-4-carboxamide | cytoplasm | 2.1.2.3, 3.5.4.10 | COBRAProtein186 | -
Phosphoribosylglycinamide formyltransferase | 10-Formyltetrahydrofolate + N1-(5-Phospho-D-ribosyl)glycinamide ⇌ H+ + 5,6,7,8-Tetrahydrofolate + N2-Formyl-N1-(5-phospho-D-ribosyl)glycinamide | cytoplasm | 2.1.2.2 | COBRAProtein668 | -
Phosphoribosylformylglycinamidine synthase | H2O + ATP + L-Glutamine + N2-Formyl-N1-(5-phospho-D-ribosyl)glycinamide → H+ + ADP + Phosphate + L-Glutamate + 2-(Formamido)-N1-(5-phospho-D-ribosyl)acetamidine | cytoplasm | 6.3.5.3 | COBRAProtein1106 | -
Phosphoribosylaminoimidazole synthase | ATP + 2-(Formamido)-N1-(5-phospho-D-ribosyl)acetamidine → 2 H+ + ADP + Phosphate + 5-amino-1-(5-phospho-D-ribosyl)imidazole | cytoplasm | 6.3.3.1 | COBRAProtein1102 | -
Phosphoribosylaminoimidazole carboxylase | ATP + 5-amino-1-(5-phospho-D-ribosyl)imidazole + Bicarbonate → H+ + ADP + Phosphate + 5-phosphoribosyl-5-carboxyaminoimidazole | cytoplasm | 6.3.4.18 | COBRAProtein187 | -
Phosphoribosylaminoimidazole carboxylase (mutase rxn) | 5-amino-1-(5-phospho-D-ribosyl)imidazole-4-carboxylate ⇌ 5-phosphoribosyl-5-carboxyaminoimidazole | cytoplasm | 5.4.99.18 | COBRAProtein188 | -
Aspartate carbamoyltransferase | L-Aspartate + Carbamoyl phosphate → H+ + Phosphate + N-Carbamoyl-L-aspartate | cytoplasm | 2.1.3.2 | (COBRAProtein313 and COBRAProtein314) or COBRAProtein313 | -
Dihydroorotase | H2O + (S)-Dihydroorotate ⇌ H+ + N-Carbamoyl-L-aspartate | cytoplasm | 3.5.2.3 | COBRAProtein505 | -
CTP synthase (glutamine) | H2O + ATP + L-Glutamine + UTP → 2 H+ + ADP + Phosphate + L-Glutamate + CTP | cytoplasm | 6.3.4.2 | COBRAProtein424 | -
Dihydoorotic acid dehydrogenase (quinone8) | Ubiquinone-8 + (S)-Dihydroorotate → Ubiquinol-8 + Orotate | cytoplasm | - | COBRAProtein504 | -
Orotate phosphoribosyltransferase | Diphosphate + Orotidine 5'-phosphate ⇌ 5-Phospho-alpha-D-ribose 1-diphosphate + Orotate | cytoplasm | 2.4.2.10 | COBRAProtein1033 | -
Glutamine phosphoribosyldiphosphate amidotransferase | H2O + L-Glutamine + 5-Phospho-alpha-D-ribose 1-diphosphate → Diphosphate + L-Glutamate + 5-Phospho-beta-D-ribosylamine | cytoplasm | 2.4.2.14 | COBRAProtein704 | -
Phosphoribosylglycinamide synthase | ATP + Glycine + 5-Phospho-beta-D-ribosylamine ⇌ H+ + ADP + Phosphate + N1-(5-Phospho-D-ribosyl)glycinamide | cytoplasm | 6.3.4.13 | COBRAProtein1101 | -
IMP dehydrogenase | H2O + NAD+ + IMP → H+ + NADH + Xanthosine 5'-phosphate | cytoplasm | 1.1.1.205 | COBRAProtein800 | -
GMP synthase | ATP + Ammonium + Xanthosine 5'-phosphate → 2 H+ + Diphosphate + AMP + GMP | cytoplasm | 6.3.5.2 | COBRAProtein724 | -
GMP synthase | H2O + ATP + L-Glutamine + Xanthosine 5'-phosphate → 2 H+ + Diphosphate + L-Glutamate + AMP + GMP | cytoplasm | 6.3.5.2 | COBRAProtein724 | -
Orotidine-5'-phosphate decarboxylase | H+ + Orotidine 5'-phosphate → CO2 + UMP | cytoplasm | 4.1.1.23 | COBRAProtein1026 | -
Phosphoribosylaminoimidazolesuccinocarboxamide synthase | ATP + L-Aspartate + 5-amino-1-(5-phospho-D-ribosyl)imidazole-4-carboxylate → H+ + ADP + Phosphate + (S)-2-[5-Amino-1-(5-phospho-D-ribosyl)imidazole-4-carboxamido]succinate | cytoplasm | 6.3.2.6 | COBRAProtein1104 | -